Pathway: Two-component system - Sinorhizobium meliloti Rm41
KEGG pathway smi02020
Organism: Sinorhizobium meliloti Rm41 (Prokaryotes > Bacteria > Alphaproteobacteria > Sinorhizobium)
The steps and any description are KEGG's general ones. This genome's genes are matched to them by orthology.
Class: Environmental Information Processing > Signal transduction

[Interactions and regulation (reference wiring, genes placed by orthology)]
- Orthophosphate is linked to phoR (relation type not given).
- phoR activates phoB by phosphorylation.
- Potassium cation is linked to BN406_02188 [envZ] (relation type not given).
- BN406_02188 [envZ] activates petR by phosphorylation.
- Potassium cation activates BN406_03538 [kdpD].
- BN406_03538 [kdpD] activates kdpE by phosphorylation.
- kdpE induces expression of kdpA, kdpB and kdpC.
- BN406_05270 [tctE] activates BN406_05269 [tctD] by phosphorylation.
- BN406_05269 [tctD] induces expression of BN406_03972 [tctA] group (BN406_03972 [tctA], BN406_05106 [tctA], BN406_05238 [tctA], BN406_05265 [tctA]), BN406_05107 [tctB]/BN406_05237 [tctB]/BN406_05266 [tctB] and BN406_05108 [tctC]/BN406_05236 [tctC]/BN406_05267 [tctC].
- glnD activates glnB1.
- glnB1 activates ntrB.
- ntrB activates ntrC by phosphorylation.
- ntrC induces expression of glnA group (glnA, glnT, glnII, BN406_00321 [glnA], BN406_02037 [glnA], BN406_02355 [glnA], BN406_02429 [glnA]).
- Nitrogen is linked to ntrB and ntrY (relation type not given).
- ntrY activates ntrX by phosphorylation.
- ntrX induces expression of nifA.
- Succinate/(S)-Malate/L-Aspartate is linked to dctB/BN406_05793 [dctB] (relation type not given).
- dctB/BN406_05793 [dctB] activates dctD1/dctD3 by phosphorylation.
- dctD1/dctD3 induces expression of dctA.
- chvG activates chvI/BN406_04112 [chvI] by phosphorylation.
- The complex of cheA/BN406_04585 [cheA] + mcpX group (mcpX, mcpE, mcpV, mcpS, BN406_00078 [mcp], BN406_00324 [mcp], BN406_00532 [mcp], BN406_01975 [mcp], BN406_02861 [mcp]) + cheW group (cheW, cheW2, cheW3, BN406_04583 [cheW]) activates cheY1/cheY/BN406_02576 [cheY] and cheB1 group (cheB1, cheB3, BN406_06170 [cheB], BN406_06169 [cheBR]) by phosphorylation.
- cheB1 group inhibits mcpX group by demethylation.
- cheRch1/BN406_04582 [cheR]/BN406_06169 [cheBR] activates mcpX group by methylation.
- BN406_00658 [divJ] activates pleD and divK by phosphorylation.
- divK activates BN406_00683 [pleC]/BN406_01615 [pleC].
- divK indirectly inhibits BN406_01536 [cckA].
- BN406_01536 [cckA] activates BN406_02577 [chpT] by phosphorylation.
- BN406_02577 [chpT] inhibits BN406_00091 [cpdR] group (BN406_00091 [cpdR], BN406_02683 [cpdR], BN406_03939 [cpdR], BN406_04920 [cpdR], BN406_05073 [cpdR], BN406_05465 [cpdR]) by phosphorylation.
- BN406_02577 [chpT] activates ctrA by phosphorylation.
- BN406_00683 [pleC]/BN406_01615 [pleC] activates pleD by phosphorylation.
- pleD is linked to 3',5'-Cyclic diGMP (relation type not given).
- Oxygen is linked to fixL (relation type not given).
- fixL activates fixJ1/fixJ3 by phosphorylation.
- fixJ1/fixJ3 induces expression of nifA and fixK1/fixK3/fixK5.
- actS activates actR by phosphorylation.
- actR induces expression of cycM group (cycM, BN406_02363 [CYC], BN406_04546 [CYC], BN406_06485 [CYC]), nifA, petA, fbcB, fbcC, fixN1 group (fixN1, fixN3, fixN5, BN406_04781 [ccoN], BN406_04780 [ccoNO]), fixO2 group (fixO2, fixO1, BN406_04077 [ccoO], BN406_04780 [ccoNO]), fixQ3/BN406_04206 [ccoQ]/BN406_04383 [ccoQ], fixP1/fixP3/fixP5, qxtA and qxtB.

[Genes]
- phoR (BN406_00142): phosphate regulon sensor histidine kinase transmembrane protein [K07636; EC 2.7.13.3]
- phoB (BN406_00148): Phosphate regulon transcriptional regulatory protein phoB [K07657]
- BN406_02947: alkaline phosphatase transmembrane protein [K01113; EC 3.1.3.1]
- BN406_00143: phosphate-binding periplasmic protein [K02040]
- BN406_02188: sensor histidine kinase transmembrane protein [K07638; EC 2.7.13.3]
- petR (BN406_02187): Protein PetR [K07659]
- degP1 (BN406_00679): putative periplasmic serine endoprotease DegP-like [K04771; EC 3.4.21.107]
- degP2 (BN406_01943): protease precursor signal peptide protein [K04771; EC 3.4.21.107]
- flaA (BN406_00285): Flagellin A [K02406]
- flaB (BN406_00286): Flagellin B [K02406]
- flaD (BN406_00287): Flagellin D [K02406]
- flaC (BN406_00288): Flagellin C [K02406]
- motA (BN406_00270): flagellar motor protein MotA [K02556]
- BN406_03538: KdpD histidine kinase [K07646; EC 2.7.13.3]
- kdpE (BN406_03539): Transcriptional regulatory protein KdpE [K07667]
- kdpA (BN406_03535): potassium-transporting ATPase subunit A [K01546]
- kdpB (BN406_03536): Potassium-transporting ATPase B chain [K01547; EC 7.2.2.6]
- kdpC (BN406_03537): potassium-transporting ATPase subunit C [K01548]
- BN406_05270: two-component sensor histidine kinase [K07649; EC 2.7.13.3]
- BN406_05269: two-component response regulator protein [K07774]
- BN406_03972: putative 52,8 kDa protein in TAR-I ttuC' 3'region [K07793]
- BN406_05106: putative 52,8 kDa protein in TAR-I ttuC' 3'region [K07793]
- BN406_05238: hypothetical protein [K07793]
- BN406_05265: putative 52,8 kDa protein in TAR-I ttuC' 3'region [K07793]
- BN406_05107: hypothetical protein [K07794]
- BN406_05237: hypothetical protein [K07794]
- BN406_05266: hypothetical protein [K07794]
- BN406_05108: UPF0065 protein [K07795]
- BN406_05236: hypothetical protein [K07795]
- BN406_05267: hypothetical protein [K07795]
- BN406_00975: cytochrome C oxidase assembly transmembrane protein [K02259; EC 1.17.99.9]
- dnaA (BN406_00001): Chromosomal replication initiator protein DnaA [K02313]
- BN406_00915: Lysylphosphatidylglycerol synthetase [K14205; EC 2.3.2.3]
- chvG (BN406_03177): Sensor protein ChvG [K14980; EC 2.7.13.3]
- chvI (BN406_03178): Transcriptional regulatory protein ChvI [K14981]
- BN406_04112: response regulator receiver protein [K14981]
- citE (BN406_02975): citrate lyase beta subunit [K01644; EC 4.1.3.34]
- BN406_05350: two-component response regulator protein [K07684]
- BN406_06579: LuxR family two component transcriptional regulator [K07684]
- BN406_03078: LuxR family transcriptional regulator [K07782]
- ampC (BN406_05625): beta-lactamase [K01467; EC 3.5.2.6]
- des (BN406_05015): Fatty acid desaturase [K10255; EC 1.14.19.23, 1.14.19.45]
- BN406_04607: Pilus assembly chaperone [K07346]
- BN406_02479: putative membrane protein [K02651]
- BN406_03271: putative membrane protein [K02651]
- BN406_04590: putative membrane protein [K02651]
- cpaB1 (BN406_03273): pilus assembly signal peptide protein [K02279]
- BN406_04593: Flp pilus assembly protein CpaB [K02279]
- cpaC1 (BN406_03274): pilus assembly transmembrane protein [K02280]
- BN406_04995: type II and III secretion system protein [K02280]
- cpaE1 (BN406_03276): response regulator protein [K02282]
- cpaE2 (BN406_04592): CpaE2 pilus assembly protein [K02282]
- BN406_03277: type II secretion system protein E [K02283; EC 7.4.2.8]
- cpaF2 (BN406_04589): CpaF2 pilus assembly protein [K02283; EC 7.4.2.8]
- BN406_03278: hypothetical protein [K12510]
- BN406_04588: type II secretion system F domain-containing protein [K12510]
- BN406_03279: hypothetical protein [K12511]
- BN406_04587: type II secretion system F domain-containing protein [K12511]
- BN406_01584: hypothetical protein [K27080]
- glnD (BN406_00029): PII uridylyl-transferase [K00990; EC 2.7.7.59]
- glnB1 (BN406_01378): Nitrogen regulatory protein P-II [K04751]
- ntrB (BN406_01190): Nitrogen regulation protein ntrB [K07708; EC 2.7.13.3]
- ntrC (BN406_01191): Nitrogen assimilation regulatory protein [K07712]
- BN406_00321: glutamine synthetase [K01915; EC 6.3.1.2]
- glnA (BN406_01379): Glutamine synthetase 1 [K01915; EC 6.3.1.2]
- BN406_02037: hypothetical protein [K01915; EC 6.3.1.2]
- BN406_02355: glutamine synthetase [K01915; EC 6.3.1.2]
- BN406_02429: glutamine synthetase [K01915; EC 6.3.1.2]
- glnT (BN406_03224): Glutamine synthetase 3 [K01915; EC 6.3.1.2]
- glnII (BN406_05261): Glutamine synthetase 2 [K01915; EC 6.3.1.2]
- ntrY (BN406_01192): Nitrogen regulation protein ntrY [K13598; EC 2.7.13.3]
- ntrX (BN406_01193): Nitrogen assimilation regulatory protein ntrX [K13599]
- nifA (BN406_04230): Nif-specific regulatory protein [K02584]
- fadA (BN406_00166): Putative acyltransferase Rv0859 [K00626; EC 2.3.1.9]
- vraB (BN406_00541): Putative acetyl-CoA C-acetyltransferase vraB [K00626; EC 2.3.1.9]
- BN406_01442: acetyl-CoA acetyltransferase [K00626; EC 2.3.1.9]
- phbA (BN406_03063): Acetyl-CoA acetyltransferase [K00626; EC 2.3.1.9]
- thlA (BN406_04528): Acetyl-CoA acetyltransferase [K00626; EC 2.3.1.9]
- dctB (BN406_05184): C4-dicarboxylate transport sensor protein dctB [K10125; EC 2.7.13.3]
- BN406_05793: two-component sensor histidine kinase [K10125; EC 2.7.13.3]
- dctD1 (BN406_05183): C4-dicarboxylate transport transcriptional regulatory protein dctD [K10126]
- dctD3 (BN406_05794): C4-dicarboxylate transport transcriptional regulatory protein dctD [K10126]
- dctA (BN406_05185): C4-dicarboxylate transporter DctA [K11103]
- rpoN (BN406_00014): RNA polymerase sigma-54 factor [K03092]
- cheRch1 (BN406_00257): putative chemotaxis protein methyltransferase [K00575; EC 2.1.1.80]
- BN406_04582: MCP methyltransferase CheR-type [K00575; EC 2.1.1.80]
- BN406_06169: putative methyltransferase [K13924; EC 2.1.1.80, 3.1.1.61]
- mcpX (BN406_00049): chemoreceptor methyl-accepting chemotaxis transmembrane protein [K03406]
- BN406_00078: methyl-accepting chemotaxis sensory transducer [K03406]
- mcpE (BN406_00252): putative chemoreceptor mcpE [K03406]
- BN406_00324: putative chemoreceptor y4fA [K03406]
- BN406_00532: methyl-accepting chemotaxis sensory transducer with Cache sensor [K03406]
- mcpV (BN406_01626): chemoreceptor methyl-accepting chemotaxis transmembrane protein [K03406]
- BN406_01975: methyl-accepting chemotaxis sensory transducer [K03406]
- BN406_02861: methyl-accepting chemotaxis sensory transducer with Pas/Pac sensor [K03406]
- mcpS (BN406_04584): Methyl-accepting chemotaxis protein [K03406]
- cheW (BN406_00256): Chemotaxis protein CheW [K03408]
- cheW2 (BN406_01974): chemotaxis protein [K03408]
- cheW3 (BN406_02860): chemotaxis protein [K03408]
- BN406_04583: CheW protein [K03408]
- cheA (BN406_00255): Chemotaxis protein CheA [K03407; EC 2.7.13.3]
- BN406_04585: Sensor histidine kinase [K03407; EC 2.7.13.3]
- cheY1 (BN406_00254): chemotaxis regulator protein [K03413]
- cheY (BN406_00259): putative chemotaxis protein CheY [K03413]
- BN406_02576: 2-component receiver domain protein [K03413]
- cheB1 (BN406_00258): Chemotaxis response regulator protein-glutamate methylesterase of group 1 operon [K03412; EC 3.1.1.61, 3.5.1.44]
- cheB3 (BN406_04586): Chemotaxis response regulator protein-glutamate methylesterase of group 3 operon [K03412; EC 3.1.1.61, 3.5.1.44]
- BN406_06170: CheB methylesterase [K03412; EC 3.1.1.61, 3.5.1.44]
- BN406_00683: multi-sensor signal transduction histidine kinase [K07716; EC 2.7.13.3]
- BN406_01615: sensor histidine kinase transmembrane protein [K07716; EC 2.7.13.3]
- pleD (BN406_01028): Response regulator PleD [K02488; EC 2.7.7.65]
- BN406_00658: putative sensor-like histidine kinase R01002 [K11357; EC 2.7.13.3]
- divK (BN406_01027): Polar-differentiation response regulator divK [K11443]
- BN406_01536: sensor histidine kinase transmembrane protein [K13587; EC 2.7.13.3]
- BN406_02577: hypothetical protein [K13588]
- ctrA (BN406_02575): Cell cycle response regulator CtrA [K13584]
- BN406_00091: hypothetical protein [K13589]
- BN406_02683: 2-component receiver domain protein [K13589]
- BN406_03939: hypothetical protein [K13589]
- BN406_04920: hypothetical protein [K13589]
- BN406_05073: hypothetical protein [K13589]
- BN406_05465: hypothetical protein [K13589]
- BN406_01445: periplasmic binding protein [K11688]
- BN406_01649: mannitol-binding periplasmic signal peptide protein [K11688]
- BN406_01867: hypothetical protein [K11688]
- BN406_04942: TRAP dicarboxylate transporter subunit DctP [K11688]
- BN406_04997: ABC transporter substrate-binding protein [K11688]
- BN406_05098: ABC transporter substrate-binding protein [K11688]
- BN406_05564: putative C4-dicarboxylate transporter periplasmic solute-binding protein precursor [K11688]
- dctP (BN406_05732): periplasmic C4-dicarboxylate transport protein [K11688]
- BN406_06236: substrate-binding protein [K11688]
- BN406_06298: TRAP dicarboxylate transporter subunit DctP [K11688]
- BN406_06352: TRAP-type large permease component [K11688]
- BN406_06370: putative ABC transporter [K11688]
- BN406_01647: hypothetical protein [K11689]
- BN406_01866: hypothetical protein [K11689]
- BN406_04944: tripartite AtP-independent periplasmic transporter subunit DctQ [K11689]
- BN406_04998: hypothetical protein [K11689]
- BN406_05100: tripartite AtP-independent periplasmic transporter subunit DctQ [K11689]
- BN406_05565: putative small C4-dicarboxylate uptake permease protein [K11689]
- BN406_05733: tripartite AtP-independent periplasmic transporter subunit DctQ [K11689]
- BN406_06235: permease [K11689]
- BN406_06299: TRAP dicarboxylate transporter [K11689]
- BN406_06350: tripartite AtP-independent periplasmic transporter subunit DctQ [K11689]
- BN406_06369: putative TRAP dicarboxylate transporter [K11689]
- BN406_01648: TRAP dicarboxylate transporter subunit DctM [K11690]
- BN406_01865: transmembrane protein [K11690]
- BN406_04943: Putative TRAP transporter large permease protein HI_1029 [K11690]
- BN406_04999: TRAP dicarboxylate transporter subunit DctM [K11690]
- BN406_05099: Putative TRAP transporter large permease protein HI_1029 [K11690]
- BN406_05566: large C4-dicarboxylate uptake permease, DedA family protein [K11690]
- ygiK (BN406_05734): putative protein ygiK [K11690]
- BN406_06234: TRAP dicarboxylate transporter subunit DctM [K11690]
- BN406_06300: hypothetical protein [K11690]
- BN406_06351: TRAP dicarboxylate transporter subunit DctM [K11690]
- siaT (BN406_06368): Sialic acid TRAP transporter permease protein siaT [K11690]
- BN406_01446: transmembrane protein [K21393]
- fixL (BN406_04389): Sensor protein fixL [K14986; EC 2.7.13.3]
- fixJ1 (BN406_04201): Transcriptional regulatory protein fixJ [K14987]
- fixJ3 (BN406_04388): Transcriptional regulatory protein fixJ [K14987]
- fixK1 (BN406_04142): transcriptional regulator FixK [K15861]
- fixK3 (BN406_04203): Nitrogen fixation regulation protein fixK [K15861]
- fixK5 (BN406_04387): Nitrogen fixation regulation protein fixK [K15861]
- gltL (BN406_04017): Glutamate/aspartate transport ATP-binding protein GltL [K10004; EC 7.4.2.1]
- BN406_04016: glutamate/aspartate ABC transporter, permease protein [K10002]
- BN406_04015: amino ABC transporter permease, 3-TM region, His/Glu/Gln/Arg/opine family domain-containing protein 1 [K10003]
- BN406_04014: glutamate/aspartate periplasmic-binding protein 1 [K10001]
- BN406_00120: transcription regulator protein [K10914]
- glsA (BN406_01519): glutaminase [K01425; EC 3.5.1.2]
- actS (BN406_03200): sensor histidine kinase transmembrane protein [K15011; EC 2.7.13.3]
- actR (BN406_03199): Acid tolerance regulatory protein ActR [K15012]
- petA (BN406_01552): Ubiquinol-cytochrome c reductase iron-sulfur subunit [K00411; EC 7.1.1.8]
- fbcB (BN406_01551): cytochrome B transmembrane protein [K00412]
- fbcC (BN406_01550): cytochrome C1 protein [K00413]
- BN406_02363: cytochrome C transmembrane protein [K08738]
- cycM (BN406_03353): Cytochrome c homolog [K08738]
- BN406_04546: cytochrome c class I [K08738]
- BN406_06485: cytochrome c protein [K08738]
- fixN1 (BN406_04076): Cytochrome c oxidase subunit 1 homolog, bacteroid [K00404; EC 7.1.1.9]
- fixN3 (BN406_04204): Cytochrome c oxidase subunit 1 homolog, bacteroid [K00404; EC 7.1.1.9]
- fixN5 (BN406_04385): Cytochrome c oxidase subunit 1 homolog, bacteroid [K00404; EC 7.1.1.9]
- BN406_04781: cytochrome-c oxidase [K00404; EC 7.1.1.9]
- BN406_04077: cytochrome c oxidase, cbb3-type subunit II [K00405]
- fixO2 (BN406_04205): cbb3-type cytochrome c oxidase subunit II [K00405]
- fixO1 (BN406_04384): cbb3-type cytochrome c oxidase subunit II [K00405]
- BN406_04780: cytochrome C oxidase mono-heme subunit/FixO [K15862; EC 7.1.1.9]
- fixQ3 (BN406_04078): FixQ3 nitrogen fixation protein [K00407]
- BN406_04206: unnamed protein product [K00407]
- BN406_04383: unnamed protein product [K00407]
- fixP1 (BN406_04079): Cbb3-type cytochrome c oxidase subunit FixP [K00406]
- fixP3 (BN406_04207): Cbb3-type cytochrome c oxidase subunit FixP [K00406]
- fixP5 (BN406_04382): Cbb3-type cytochrome c oxidase subunit FixP [K00406]
- qxtA (BN406_00194): quinol oxidase subunit I transmembrane protein [K00425; EC 7.1.1.7]
- qxtB (BN406_00193): quinol oxidase subunit II transmembrane protein [K00426; EC 7.1.1.7]
- tolC (BN406_01245): outer membrane secretion protein [K12340]
- rkpU (BN406_00213): capsule polysaccharide exporter protein [K01991]
- BN406_00969: polysaccharide export system periplasmic transmembrane protein [K01991]
- BN406_06070: polysaccharide export protein [K01991]
- BN406_00970: lipopolysaccharide biosynthesis protein [K16692; EC 2.7.10.3]
- fecR (BN406_01764): IRON transport regulator transmembrane protein [K07165]
